Bifidobacterium_pseudolongum (ChildrenGutMicrobialGEMs): Nicotinate and nicotinamide metabolism
Organism: Bifidobacterium pseudolongum
8 reactions.

1. Nicotinamide amidohydrolase (rxn00938), EC 3.5.1.19
   H2O + Nicotinamide → NH3 + Niacin  (cyrosol)

2. Nicotinate D-ribonucleotide:pyrophosphate phosphoribosyltransferase (rxn01265), EC 2.4.2.11
   PPi + Nicotinate ribonucleotide ⇌ H+ + PRPP + Niacin  (cyrosol)

3. Nicotinate-nucleotide:pyrophosphate phosphoribosyltransferase (rxn02402), EC 2.4.2.19
   2 H+ + PRPP + Quinolinate → PPi + CO2 + Nicotinate ribonucleotide  (cyrosol)
   Genes: unknown gene

4. ATP:nicotinamide-nucleotide adenylyltransferase (rxn02155), EC 2.7.7.1
   ATP + Nicotinate ribonucleotide ⇌ PPi + Deamido-NAD  (cyrosol)

5. Deamino-NAD+:ammonia ligase (AMP-forming) (rxn00138), EC 6.3.1.5
   ATP + NH3 + Deamido-NAD → PPi + NAD + AMP  (cyrosol)

6. Deamido-NAD+:L-glutamine amido-ligase (AMP-forming) (rxn00190), EC 6.3.5.1
   ATP + H2O + L-Glutamine + Deamido-NAD → PPi + NAD + L-Glutamate + AMP  (cyrosol)

7. NADPH:NAD+ oxidoreductase (B-specific) (rxn00083), EC 1.6.1.1
   NADPH + NAD ⇌ NADP + NADH  (cyrosol)

8. ATP:NAD+ 2'-phosphotransferase (rxn00077), EC 2.7.1.23
   ATP + NAD ⇌ ADP + NADP  (cyrosol)